Ruminiclostridium_3 (cgj-tang/MAMBO_MCMC_run): Riboflavin metabolism
Organism: Ruminiclostridium papyrosolvens DSM 2782
8 reactions and 6 genes.
The model file names no subsystems; reactions are grouped by the subsystem or pathway that their identifiers have in BiGG, VMH, KEGG or MetaCyc, so a group may be only a fragment of its pathway.

- D-Ribulose5-phosphate -> Formate + H+ + 3-4-dihydroxy-2-butanone4-phosphate in the cytosol_0. D ribulose 5 phosphate formate lyase L 3 4 dihydroxybutan 2 one 4 phosphate forming (EC 4.1.99.12), encoded by ((fig|588581.3.peg.3694) or (fig|588581.3.peg.4194)) and (fig|588581.3.peg.4194).
- 4--1-D-Ribitylamino-5-aminouracil + 3-4-dihydroxy-2-butanone4-phosphate <-> 2 H2O + Phosphate + H+ + 6-7-Dimethyl-8--1-D-ribityllumazine in the cytosol_0. 5 amino 6 D ribitylaminouracil butanedionetransferase (EC 2.5.1.78), encoded by fig|588581.3.peg.4193.
- H+ + 2 6-7-Dimethyl-8--1-D-ribityllumazine -> Riboflavin + 4--1-D-Ribitylamino-5-aminouracil in the cytosol_0. 6 7 Dimethyl 8 1 D ribityllumazine 6 7 dimethyl 8 1 D ribityllumazine 2 3 butanediyltransferase (EC 2.5.1.9), encoded by fig|588581.3.peg.4195.
- ATP + Riboflavin <-> ADP + FMN + H+ in the cytosol_0. ATP:riboflavin 5'-phosphotransferase (EC 2.7.1.26), encoded by (fig|588581.3.peg.2677) and (fig|588581.3.peg.2677).
- ATP + FMN -> PPi + FAD in the cytosol_0. ATP:FMN adenylyltransferase (EC 2.7.7.2), encoded by (fig|588581.3.peg.2677) and (fig|588581.3.peg.2677).
- 3 H2O + GTP -> PPi + Formate + 3 H+ + 2,5-Diamino-6-(5'-phosphoribosylamino)-4-pyrimidineone in the cytosol_0. GTP 7 8 8 9 dihydrolase diphosphate forming (EC 3.5.4.25), encoded by fig|588581.3.peg.4194.
- H2O + H+ + 2,5-Diamino-6-(5'-phosphoribosylamino)-4-pyrimidineone -> NH3 + 5-Amino-6--5-phosphoribosylaminouracil in the cytosol_0. 2 5 Diamino 6 hydroxy 4 5 phosphoribosylamino pyrimidine 2 aminohydrolase (EC 3.5.4.26), encoded by (fig|588581.3.peg.4196) and (fig|588581.3.peg.4196).
- NADP + 5-Amino-6--5-phosphoribitylaminouracil <-> NADPH + H+ + 5-Amino-6--5-phosphoribosylaminouracil in the cytosol_0. 5-amino-6-(5-phosphoribitylamino)uracil:NADP+ 1'-oxidoreductase (EC 1.1.1.193), encoded by (fig|588581.3.peg.4196) or (fig|588581.3.peg.4196).